anandamide biosynthesis I in Stanieria cyanosphaera
Subsystem of Stanieria-Cyanosphaera (paromita98/RECONSTRUCTION-OF-GENOME-SCALE-METABOLIC-MODEL), a genome-scale metabolic model of Stanieria cyanosphaera. It holds 26 reactions and 2 genes.

1. sn-Glycero-3-phosphocholine glycerophosphohydrolase, EC 3.1.4.46
   H2O + Glycerophosphocholine → H+ + Glycerol-3-phosphate + Choline  (cytosol)

2. 1-(sn-glycero-3-phospho)-1D-myo-inositol glycerophosphohydrolase, EC 3.1.4.46
   H2O + sn-glycero-3-Phospho-1-inositol → H+ + Glycerol-3-phosphate + L-Inositol  (cytosol)

3. sn-Glycero-3-phosphoethanolamine glycerophosphohydrolase, EC 3.1.4.46
   H2O + Glycerophosphoethanolamine → H+ + Glycerol-3-phosphate + Aminoethanol  (cytosol)

4. CDP-choline:1,2-diacyl-sn-glycerol cholinephosphotransferase, EC 2.7.8.2, 2.7.8.16
   CDPcholine + 1,2-Diacyl-sn-glycerol → H+ + CMP + Lecithin  (cytosol)
   Genes: NC_019748_1_4060665_4059772

5. Acyl-CoA:2-acyl-sn-glycerol-3-phosphate O-acyltransferase, EC 2.3.1.51
   Acyl-CoA + 2-Acyl-sn-glycerol 3-phosphate → H+ + CoA + 1,2-diacyl-sn-glycerol 3-phosphate  (cytosol)
   Genes: NC_019748_1_3437989_3438633

6. CDP-choline:1-alkyl-2-acetylglycerol cholinephosphotransferase, EC 2.7.8.2, 2.7.8.16
   CDPcholine + 1-Alkyl-2-acetyl-sn-glycerol ⇌ H+ + CMP + 2-Acetyl-1-alkyl-sn-glycero-3-phosphocholine  (cytosol)
   Genes: NC_019748_1_4060665_4059772

7. CMP-N-trimethyl-2-aminoethylphosphonate:1,2-diacylglycerol cholinephosphotransferase, EC 2.7.8.2, 2.7.8.16
   CMP-2-trimethylaminoethylphosphonate + 1,2-Diacyl-sn-glycerol ⇌ H+ + CMP + Diacylglyceryl-2-trimethylaminoethylphosphonate  (cytosol)
   Genes: NC_019748_1_4060665_4059772

8. rxn07266, EC 2.7.8.2, 2.7.8.16
   CDPcholine + 1-Alkyl-2-acylglycerol ⇌ H+ + CMP + 1-Radyl-2-acyl-sn-glycero-3-phosphocholine  (cytosol)
   Genes: NC_019748_1_4060665_4059772

9. 1-tetradecanoyl-sn-glycerol 3-phosphate O-acyltransferase (n-C12:0), EC 2.3.1.51
   H+ + Dodecanoyl-ACP + 1-dodecanoyl-sn-glycerol 3-phosphate → ACP + 1,2-didodecanoyl-sn-glycerol 3-phosphate  (cytosol)
   Genes: NC_019748_1_3437989_3438633

10. 1-tetradecanoyl-sn-glycerol 3-phosphate O-acyltransferase (n-C14:0), EC 2.3.1.51
   H+ + Myristoyl-ACP + 1-tetradecanoyl-sn-glycerol 3-phosphate ⇌ ACP + 1,2-ditetradecanoyl-sn-glycerol 3-phosphate  (cytosol)
   Genes: NC_019748_1_3437989_3438633

11. 1-tetradec-7-enoyl-sn-glycerol 3-phosphate O-acyltransferase (n-C14:1), EC 2.3.1.51
   Tetradecenoyl-ACP + 1-tetradec-7-enoyl-sn-glycerol 3-phosphate → ACP + 1,2-ditetradec-7-enoyl-sn-glycerol 3-phosphate  (cytosol)
   Genes: NC_019748_1_3437989_3438633

12. 1-hexadecanoyl-sn-glycerol 3-phosphate O-acyltransferase (n-C16:0), EC 2.3.1.51
   Palmitoyl-ACP + 1-hexadecanoyl-sn-glycerol 3-phosphate → ACP + 1,2-dihexadecanoyl-sn-glycerol 3-phosphate  (cytosol)
   Genes: NC_019748_1_3437989_3438633

13. 1-hexadec-7-enoyl-sn-glycerol 3-phosphate O-acyltransferase (n-C16:1), EC 2.3.1.51
   Hexadecenoyl-ACP + 1-hexadec-9-enoyl-sn-glycerol 3-phosphate → ACP + 1,2-dihexadec-9-enoyl-sn-glycerol 3-phosphate  (cytosol)
   Genes: NC_019748_1_3437989_3438633

14. 1-octadecanoyl-sn-glycerol 3-phosphate O-acyltransferase (n-C18:0), EC 2.3.1.51
   H+ + Octadecanoyl-ACP + 1-octadecanoyl-sn-glycerol 3-phosphate → ACP + 1,2-dioctadecanoyl-sn-glycerol 3-phosphate  (cytosol)
   Genes: NC_019748_1_3437989_3438633

15. 1-octadec-7-enoyl-sn-glycerol 3-phosphate O-acyltransferase (n-C18:1), EC 2.3.1.51
   Octadecenoyl-ACP + 1-octadec-11-enoyl-sn-glycerol 3-phosphate → ACP + 1,2-dioctadec-11-enoyl-sn-glycerol 3-phosphate  (cytosol)
   Genes: NC_019748_1_3437989_3438633

16. Glycerophosphodiester phosphodiesterase (Glycerophosphoserine), EC 3.1.4.46
   H2O + Glycerophosphoserine → H+ + L-Serine + Glycerol-3-phosphate  (cytosol)

17. Glycerophosphodiester phosphodiesterase (Glycerophosphoglycerol), EC 3.1.4.46
   H2O + Glycerophosphoglycerol → H+ + Glycerol-3-phosphate + Glycerol  (cytosol)

18. palmitoyl-1-acylglycerol-3-phosphate O-acyltransferase, EC 2.3.1.51
   Palmitoyl-CoA + 1-hexadecanoyl-sn-glycerol 3-phosphate → CoA + 1,2-dihexadecanoyl-sn-glycerol 3-phosphate  (cytosol)
   Genes: NC_019748_1_3437989_3438633

19. myristoyl-1-acylglycerol-3-phosphate O-acyltransferase, EC 2.3.1.51
   H+ + Myristoyl-CoA + 1-tetradecanoyl-sn-glycerol 3-phosphate → CoA + 1,2-ditetradecanoyl-sn-glycerol 3-phosphate  (cytosol)
   Genes: NC_019748_1_3437989_3438633

20. stearoyl-1-acylglycerol-3-phosphate O-acyltransferase, EC 2.3.1.51
   H+ + strcoa + 1-octadecanoyl-sn-glycerol 3-phosphate → CoA + 1,2-dioctadecanoyl-sn-glycerol 3-phosphate  (cytosol)
   Genes: NC_019748_1_3437989_3438633

21. isoheptadecanoyl-1-acylglycerol-3-phosphate O-acyltransferase, EC 2.3.1.51
   fa11coa + 1-isoheptadecanoyl-sn-glycerol 3-phosphate → H+ + CoA + 1,2-diisoheptadecanoyl-sn-glycerol 3-phosphate  (cytosol)
   Genes: NC_019748_1_3437989_3438633

22. anteisoheptadecanoyl-1-acylglycerol-3-phosphate O-acyltransferase, EC 2.3.1.51
   fa12coa + 1-anteisoheptadecanoyl-sn-glycerol 3-phosphate → H+ + CoA + 1,2-dianteisoheptadecanoyl-sn-glycerol 3-phosphate  (cytosol)
   Genes: NC_019748_1_3437989_3438633

23. isotetradecanoyl-1-acylglycerol-3-phosphate O-acyltransferase, EC 2.3.1.51
   fa1coa + 1-isotetradecanoyl-sn-glycerol 3-phosphate → H+ + CoA + 1,2-diisotetradecanoyl-sn-glycerol 3-phosphate  (cytosol)
   Genes: NC_019748_1_3437989_3438633

24. isopentadecanoyl-1-acylglycerol-3-phosphate O-acyltransferase, EC 2.3.1.51
   fa3coa + 1-isopentadecanoyl-sn-glycerol 3-phosphate → H+ + CoA + 1,2-diisopentadecanoyl-sn-glycerol 3-phosphate  (cytosol)
   Genes: NC_019748_1_3437989_3438633

25. anteisopentadecanoyl-1-acylglycerol-3-phosphate O-acyltransferase, EC 2.3.1.51
   fa4coa + 1-anteisopentadecanoyl-sn-glycerol 3-phosphate → H+ + CoA + 1,2-dianteisopentadecanoyl-sn-glycerol 3-phosphate  (cytosol)
   Genes: NC_019748_1_3437989_3438633

26. isohexadecanoyl-1-acylglycerol-3-phosphate O-acyltransferase, EC 2.3.1.51
   fa6coa + 1-isohexadecanoyl-sn-glycerol 3-phosphate → H+ + CoA + 1,2-diisohexadecanoyl-sn-glycerol 3-phosphate  (cytosol)
   Genes: NC_019748_1_3437989_3438633